Terpenoid backbone biosynthesis in Akkermansia muciniphila
Subsystem of 239935.2189 (emmamglass/ProbioticsAndWomensHealth), a genome-scale metabolic model of Akkermansia muciniphila. It holds 12 reactions and 11 genes.
The model file names no subsystems; reactions are grouped by the subsystem or pathway that their identifiers have in BiGG, VMH, KEGG or MetaCyc, so a group may be only a fragment of its pathway.
Gene identifiers with a prefix, such as amu:Amuc_1243, appear to be sequence matches in KEGG and can belong to other species.

1. 2-C-methyl-D-erythritol 2,4-cyclodiphosphate synthase (rxn28646_c), EC 4.6.1.12
   CMP + 2-C-methyl-D-erythritol2-4-cyclodiphosphate => 2-phospho-4--cytidine5-diphospho-2-C-methyl-D-erythritol  (cytosol)
   Genes: amu:Amuc_1243

2. Cdp-Me Kinase (rxn27525_c), EC 2.7.1.148
   4--cytidine5-diphospho-2-C-methyl-D-erythritol + ATP <=> ADP + H+ + 2-phospho-4--cytidine5-diphospho-2-C-methyl-D-erythritol  (cytosol)
   Genes: amu:Amuc_1195

3. 1-Deoxy-D-xylulose-5-phosphate isomeroreductase (rxn19646_c), EC 1.1.1.267
   2-C-methyl-D-erythritol4-phosphate + NADP <=> NADPH + H+ + 1-deoxy-D-xylulose5-phosphate  (cytosol)
   Genes: amu:Amuc_1737

4. (E)-4-hydroxy-3-methylbut-2-en-1-yl-diphosphate:oxidized ferredoxin (rxn32619_c), EC 1.17.7.1
   2 H+ + 2-C-methyl-D-erythritol2-4-cyclodiphosphate + 2 Reducedferredoxin <=> H2O + 1-Hydroxy-2-methyl-2-butenyl 4-diphosphate + 2 Oxidizedferredoxin  (cytosol)
   Genes: amu:Amuc_1388

5. (E)-4-hydroxy-3-methylbut-2-en-1-yl diphosphate reductase (rxn26481_c), EC 1.17.1.2
   1-Hydroxy-2-methyl-2-butenyl 4-diphosphate + NADH + H+ => H2O + NAD + DMAPP  (cytosol)
   Genes: sth:STH1670 or amu:Amuc_1646

6. Isopentenylpyrophosphate Isomerase (rxn19936_c), EC 5.3.3.2
   Isopentenyldiphosphate <=> DMAPP  (cytosol)
   Genes: tmai:FVE67_04800 or cnk:EG343_23310

7. (2E,6E)-farnesyl diphosphate synthetase (rxn38135_c), EC 2.5.1.1
   Isopentenyldiphosphate + DMAPP => PPi + H+ + Geranyldiphosphate  (cytosol)
   Genes: amu:Amuc_1264

8. (2E,6E)-farnesyl diphosphate synthase (rxn38104_c), EC 2.5.1.10
   Geranyldiphosphate + Isopentenyldiphosphate => PPi + H+ + Farnesyldiphosphate  (cytosol)
   Genes: amu:Amuc_1264

9. Trans,Trans-Farnesyl-Diphosphate:Isopentenyl-Diphosphate Farnesyltranstransferase (rxn38099_c), EC 2.5.1.29
   Isopentenyldiphosphate + Farnesyldiphosphate => Geranylgeranyl diphosphate + PPi + H+  (cytosol)
   Genes: amu:Amuc_1264

10. (2E,6E)-Farnesyl-Diphosphate:Isopentenyl-Diphosphate Farnesyltranstransferase (Adding 5 Isopentenyl Units) (rxn09037_c), EC 2.5.1.90
   5 Isopentenyldiphosphate + Farnesyldiphosphate => 5 PPi + 5 H+ + Farnesylfarnesylgeraniol  (cytosol)
   Genes: amu:Amuc_1597

11. (E)-4-hydroxy-3-methylbut-2-en-1-yl diphosphate reductase (rxn19956_c), EC 1.17.1.2
   NADPH + H+ + 1-Hydroxy-2-methyl-2-butenyl 4-diphosphate => H2O + NADP + Isopentenyldiphosphate  (cytosol)
   Genes: sth:STH1670 or amu:Amuc_1646

12. Di-Trans,Poly-Cis-Decaprenyl-Diphosphate:Isopentenyl-Diphosphate (rxn32376_c), EC 2.5.1.31
   trans,trans,cis-Geranylgeranyl diphosphate + 7 Isopentenyldiphosphate => 7 PPi + 7 H+ + Bactoprenyl diphosphate  (cytosol)
   Genes: amu:Amuc_1193